MAG4 (Sahak212/metabolic_models): genome-scale metabolic model of an organism or community that the file does not name (continued)
- L-phenylalanine biosynthesis II: 3, 6
- L-tyrosine biosynthesis III: 3, 6
- L-arginine degradation IX (arginine:pyruvate transaminase pathway): 3, 3
- Entner-Doudoroff shunt: 3, 4
- (4R)-carvone biosynthesis: 3, 1
- (4S)-carvone biosynthesis: 3, 2
- 2,5-xylenol and 3,5-xylenol degradation: 3, 3
- cyanide detoxification I: 3, 2
- cyanide degradation: 3, 2
- phosphopantothenate biosynthesis II: 3, 1
- siroheme biosynthesis: 3, 1
- factor 430 biosynthesis: 3, 1
- cob(II)yrinate a,c-diamide biosynthesis II (late cobalt incorporation): 3, 1
- cob(II)yrinate a,c-diamide biosynthesis I (early cobalt insertion): 3, 1
- phytate degradation I: 3, 3
- L-selenocysteine biosynthesis I (bacteria): 3, 3
- 5'-deoxyadenosine degradation II: 3, 1
- adenosylcobinamide-GDP biosynthesis from cobyrinate a,c-diamide: 3, 2
- menaquinol-8 biosynthesis: 3, 1
- menaquinol-9 biosynthesis: 3, 1
- menaquinol-6 biosynthesis: 3, 1
- menaquinol-4 biosynthesis I: 3, 1
- thioredoxin pathway: 3, 1
- glyoxylate assimilation: 3, 5
- glutathione-glutaredoxin redox reactions: 3, 0
- methanogenesis from methylamine: 3, 1
- methanogenesis from dimethylamine: 3, 1
- methanogenesis from trimethylamine: 3, 1
- PWY2B4Q-9: 2, 29
- arsenate detoxification III (mycothiol): 2, 35
- oleandomycin activation/inactivation: 2, 28
- arsenate detoxification II: 2, 35
- molybdenum cofactor biosynthesis: 2, 34
- roxarsone degradation I: 2, 35
- PWY-8421: 2, 29
- PWY-8422: 2, 29
- PWY-8423: 2, 29
- PI-ABC-TRANS: 2, 36
- NAD biosynthesis III (from nicotinamide): 2, 1
- NAD salvage pathway IV (from nicotinamide riboside): 2, 1
- flavin biosynthesis IV (mammalian): 2, 1
- ethylene biosynthesis I (plants): 2, 1
- L-methionine degradation I (to L-homocysteine): 2, 1
- 2'-deoxymugineic acid phytosiderophore biosynthesis: 2, 1
- S-adenosyl-L-methionine biosynthesis: 2, 1
- spermine biosynthesis: 2, 2
- aminopropylcadaverine biosynthesis: 2, 1
- spermidine biosynthesis III: 2, 2
- C4 photosynthetic carbon assimilation cycle, NADP-ME type: 2, 4
- acetate and ATP formation from acetyl-CoA II: 2, 3
- methoxylated aromatic compound degradation II: 2, 3
- L-glutamate biosynthesis II: 2, 6
- 4-aminobutanoate degradation V: 2, 3
- L-glutamate degradation X: 2, 6
- L-glutamine degradation I: 2, 7
- L-glutamate biosynthesis I: 2, 7
- L-arabinose degradation III: 2, 2
- D-xylose degradation III: 2, 2
- D-xylose degradation V: 2, 2
- teichuronic acid biosynthesis (B. subtilis 168): 2, 2
- L-lysine fermentation to acetate and butanoate: 2, 4
- ectoine biosynthesis: 2, 3
- 3-dehydroquinate biosynthesis II (archaea): 2, 3
- spermidine biosynthesis II: 2, 3
- norspermidine biosynthesis: 2, 3
- grixazone biosynthesis: 2, 3
- platensimycin biosynthesis: 2, 3
- cremeomycin biosynthesis: 2, 3
- PWY-6559-2: 2, 3
- L-glutamate degradation IX (via 4-aminobutanoate): 2, 2
- dissimilatory sulfate reduction I (to hydrogen sufide)): 2, 1
- PWY1ZNC-1: 2, 1
- sulfite oxidation III: 2, 1
- sulfate activation for sulfonation: 2, 1
- assimilatory sulfate reduction III: 2, 1
- selenate reduction: 2, 1
- assimilatory sulfate reduction II: 2, 1
- SO4ASSIM-PWY2: 2, 1
- L-arginine degradation III (arginine decarboxylase/agmatinase pathway): 2, 2
- putrescine biosynthesis I: 2, 2
- N-3-oxalyl-L-2,3-diaminopropanoate biosynthesis: 2, 4
- L-arginine degradation I (arginase pathway): 2, 1
- (S)-reticuline biosynthesis I: 2, 2
- L-tryptophan degradation VIII (to tryptophol): 2, 2
- L-tyrosine degradation II: 2, 2
- 4-hydroxybenzoate biosynthesis I (eukaryotes): 2, 2
- 4-hydroxyphenylpyruvate biosynthesis: 2, 2
- L-tyrosine degradation IV (to 4-methylphenol): 2, 2
- atromentin biosynthesis: 2, 2
- indole-3-acetate biosynthesis VI (bacteria): 2, 2
- L-tryptophan degradation IV (via indole-3-lactate): 2, 2
- pyruvate fermentation to lactate: 2, 1
- chitin degradation I (archaea): 2, 1
- D-mannose degradation I: 2, 1
- mannitol degradation II: 2, 1
- mannitol biosynthesis: 2, 1
- PWY3O-1743: 2, 1
- beta-(1,4)-mannan degradation: 2, 1
- beta-1,4-D-mannosyl-N-acetyl-D-glucosamine degradation: 2, 1
- urea degradation I: 2, 3
- propanoyl CoA degradation I: 2, 3
- conversion of succinate to propanoate: 2, 9
- CDP-diacylglycerol biosynthesis II: 2, 1
- CDP-diacylglycerol biosynthesis I: 2, 1
- CDP-diacylglycerol biosynthesis III: 2, 1
- L-cysteine biosynthesis IX (Trichomonas vaginalis): 2, 4
- putrescine degradation IV: 2, 1
- putrescine degradation V: 2, 1
- glycine biosynthesis I: 2, 1
- dTMP de novo biosynthesis (mitochondrial): 2, 1
- glycine betaine degradation III: 2, 1
- anthranilate degradation III (anaerobic): 2, 2
- anthranilate degradation II (aerobic): 2, 2
- 2-heptyl-3-hydroxy-4(1H)-quinolone biosynthesis: 2, 2
- 4-hydroxy-2(1H)-quinolone biosynthesis: 2, 2
- aurachin RE biosynthesis: 2, 2
- aurachin A, B, C and D biosynthesis: 2, 2
- methylglyoxal degradation III: 2, 1
- L-arabinose degradation II: 2, 1
- D-galactose degradation IV: 2, 1
- D-arabinose degradation V: 2, 1
- PRPP biosynthesis: 2, 1
- dTDP-L-rhamnose biosynthesis: 2, 1
- streptomycin biosynthesis: 2, 1
- CDP-6-deoxy-D-gulose biosynthesis: 2, 1
- 2-deoxy-D-ribose degradation I: 2, 2
- galactitol degradation: 2, 3
- lactose and galactose degradation I: 2, 3
- pyrimidine ribonucleosides salvage II: 2, 1
- pyrimidine ribonucleosides salvage III: 2, 1
- nitric oxide biosynthesis II (mammals): 2, 4
- canavanine biosynthesis: 2, 4
- mevalonate pathway II (archaea): 2, 0
- isoprene biosynthesis II (engineered): 2, 0
- mevalonate pathway III (archaea): 2, 0
- mevalonate pathway IV (archaea): 2, 0
- mevalonate pathway I: 2, 0
- pyruvate fermentation to butanol II (engineered): 2, 1
- formaldehyde oxidation VII (THF pathway): 2, 1
- S-methyl-5'-thioadenosine degradation II: 2, 1
- Rapoport-Luebering glycolytic shunt: 2, 1
- pentose phosphate pathway (partial): 2, 1
- 4-deoxy-L-threo-hex-4-enopyranuronate degradation: 2, 4
- 3,6-anhydro-alpha-L-galactopyranose degradation: 2, 4
- 2-deoxy-D-glucose 6-phosphate degradation: 2, 1
- purine nucleobases degradation I (anaerobic): 2, 4
- tetrahydrofolate salvage from 5,10-methenyltetrahydrofolate: 2, 1
- trans, trans-farnesyl diphosphate biosynthesis: 2, 2
- 4-aminobenzoate biosynthesis: 2, 3
- nicotinate degradation III: 2, 4
- caffeine degradation III (bacteria, via demethylation): 2, 3
- theophylline degradation: 2, 3
- pyridoxal 5'-phosphate biosynthesis I: 2, 3
- 3-dehydroquinate biosynthesis I: 2, 2
- pyrimidine ribonucleosides degradation: 2, 1
- L-arginine degradation VIII (arginine oxidase pathway): 2, 1
- L-arginine degradation XII: 2, 1
- methyl phomopsenoate biosynthesis: 2, 2
- glycerol degradation III: 2, 3
- quinate degradation II: 2, 2
- m-cresol degradation: 2, 1
- 1,3-dimethylbenzene degradation to 3-methylbenzoate: 2, 1
- 1,4-dimethylbenzene degradation to 4-methylbenzoate: 2, 1
- 3-chlorotoluene degradation II: 2, 1
- salicortin biosynthesis: 2, 1
- salicin biosynthesis: 2, 1
- toluene degradation to benzoate: 2, 1
- L-methionine salvage from L-homocysteine: 2, 1
- coenzyme A biosynthesis II (eukaryotic): 2, 2
- thiamine diphosphate biosynthesis II (Bacillus): 2, 1
- thiamine diphosphate biosynthesis I (E. coli): 2, 1
- thiamine diphosphate biosynthesis III (Staphylococcus): 2, 1
- thiamine diphosphate biosynthesis IV (eukaryotes): 2, 1
- L-proline degradation I: 2, 1
- hydroxymethylpyrimidine salvage: 2, 1
- L-selenocysteine biosynthesis II (archaea and eukaryotes): 2, 2
- adenosylcobalamin biosynthesis from adenosylcobinamide-GDP I: 2, 1
- adeninyl adenosylcobamide biosynthesis from adenosylcobinamide-GDP: 2, 1
- 2-methyladeninyl adenosylcobamide biosynthesis from adenosylcobinamide-GDP: 2, 1
- 5-methoxy-6-methylbenzimidazolyl adenosylcobamide biosynthesis from adenosylcobinamide-GDP: 2, 1
- 5-methoxybenzimidazolyl adenosylcobamide biosynthesis from adenosylcobinamide-GDP: 2, 1
- 5-methylbenzimidazolyl adenosylcobamide biosynthesis from adenosylcobinamide-GDP: 2, 1
- 5-hydroxybenzimidazolyl adenosylcobamide biosynthesis from adenosylcobinamide-GDP: 2, 1
- benzimidazolyl adenosylcobamide biosynthesis from adenosylcobinamide-GDP: 2, 1
- S-methyl-5-thio-alpha-D-ribose 1-phosphate degradation I: 2, 1
- coenzyme B/coenzyme M regeneration I (methanophenazine-dependent): 2, 8
- adenosylcobinamideGDP salvage from cobinamide II: 2, 1
- candicidin biosynthesis: 2, 4
- pyruvate fermentation to butanoate: 2, 3
- mRNA capping I: 2, 3
- methanogenesis from acetate: 2, 1
- hydrogen production VI: 2, 1
- demethylmenaquinol-9 biosynthesis: 2, 1
- demethylmenaquinol-8 biosynthesis I: 2, 1
- demethylmenaquinol-6 biosynthesis I: 2, 1
- demethylmenaquinol-4 biosynthesis: 2, 1
- glycogen biosynthesis II (from UDP-D-Glucose): 2, 2
- trans-4-hydroxy-L-proline degradation I: 2, 5
- methanogenesis from methanol: 2, 1
- bile acid 7alpha-dehydroxylation: 2, 2
- L-alanine biosynthesis III: 2, 2
- molybdopterin biosynthesis: 2, 2
- [2Fe-2S] iron-sulfur cluster biosynthesis: 2, 2
- tRNA-uridine 2-thiolation and selenation (bacteria): 2, 2
- bis(guanylyl molybdopterin) cofactor sulfurylation: 2, 2
- cytidylyl molybdenum cofactor sulfurylation: 2, 2
- bile acid 7beta-dehydroxylation: 2, 3
- LDH-ETF-PWY: 2, 3
- glycolate and glyoxylate degradation I: 1, 2
- pyruvate fermentation to acetoin III: 1, 3
- pyruvate fermentation to acetate VIII: 1, 3
- acetaldehyde biosynthesis II: 1, 3
- pyruvate decarboxylation to acetyl CoA: 1, 3
- alkylnitronates degradation: 1, 2
- dipyrromethane cofactor biosynthesis: 1, 1
- NA-F0F1ATPSYN: 1, 28
- iron reduction and absorption: 1, 0
- L-glutamate biosynthesis IV: 1, 4
- L-glutamine degradation II: 1, 4
- guadinomine B biosynthesis: 1, 2
- methylglyoxal degradation V: 1, 1
- PWY-5386-1: 1, 2
- D-malate degradation: 1, 1
- gentisate degradation II: 1, 1
- L-carnitine degradation III: 1, 3
- L-malate degradation II: 1, 3
- L-alanine degradation II (to D-lactate): 1, 1
- L-glutamate degradation I: 1, 1
- ethene biosynthesis IV (engineered): 1, 1
- L-glutamate biosynthesis III: 1, 5
- L-asparagine biosynthesis I: 1, 7
- trans-4-hydroxy-L-proline degradation II: 1, 1
- D-arabinose degradation III: 1, 1
- D-galacturonate degradation II: 1, 1
- D-galactarate degradation II: 1, 1
- D-glucarate degradation II: 1, 1
- D-glucuronate degradation II: 1, 1
- L-lyxonate degradation: 1, 1
- FeMo cofactor biosynthesis: 1, 2
- oxalate degradation IV: 1, 3
- UDP-alpha-D-glucuronate biosynthesis (from UDP-glucose): 1, 1
- type I lipoteichoic acid biosynthesis (S. aureus): 1, 1
- glycine biosynthesis III: 1, 2
- L-alanine degradation IV: 1, 1
- L-alanine degradation I: 1, 1
- ansatrienin biosynthesis: 1, 1
- PWY-8072: 1, 1
- PWY-8443: 1, 1
- adipate biosynthesis: 1, 2
- adipate degradation: 1, 2
- UDP-N-acetyl-D-galactosamine biosynthesis I: 1, 1
- UDP-2,3-diacetamido-2,3-dideoxy-alpha-D-mannuronate biosynthesis: 1, 1
- UDP-N-acetyl-alpha-D-galactosaminuronate biosynthesis: 1, 1
- 6-hydroxymethyl-dihydropterin diphosphate biosynthesis III (Chlamydia): 1, 1
- PWY0-1601: 1, 0
- lupanine biosynthesis: 1, 0
- desferrioxamine E biosynthesis: 1, 0
- desferrioxamine B biosynthesis: 1, 0
- bisucaberin biosynthesis: 1, 0
- beta-alanine biosynthesis III: 1, 1
- 5,6-dimethylbenzimidazole biosynthesis I (aerobic): 1, 1
- roseoflavin biosynthesis: 1, 1
- L-arginine degradation IV (arginine decarboxylase/agmatine deiminase pathway): 1, 1
- arginine dependent acid resistance: 1, 1
- putrescine biosynthesis II: 1, 1
- D-cycloserine biosynthesis: 1, 1
- betanidin degradation: 1, 1
- matairesinol biosynthesis: 1, 1
- sesamin biosynthesis: 1, 1
- justicidin B biosynthesis: 1, 1
- baicalein degradation (hydrogen peroxide detoxification): 1, 1
- luteolin triglucuronide degradation: 1, 1
- xanthommatin biosynthesis: 1, 1
- L-tryptophan biosynthesis: 1, 1
- TRPSYN-PWY2: 1, 1
- L-homophenylalanine biosynthesis: 1, 4
- jadomycin biosynthesis: 1, 5
- nitrate reduction II (assimilatory): 1, 3
- nitrate reduction V (assimilatory): 1, 2
- crotonyl-CoA/ethylmalonyl-CoA/hydroxybutyryl-CoA cycle (engineered): 1, 1
- glycerol-3-phosphate shuttle: 1, 1
- phosphatidate biosynthesis (yeast): 1, 1
- L-cysteine degradation III: 1, 2
- L-cysteine biosynthesis VIII (Thermococcus kodakarensis): 1, 3
- PWY-8359: 1, 1
- pyrimidine nucleobases salvage I: 1, 1
- glycerol degradation V: 1, 1
- glycerol degradation II: 1, 1
- D-tagatose degradation: 1, 1
- L-histidine degradation IV: 1, 1
- imidazole-lactate degradation: 1, 1
- 2-aminoethylphosphonate degradation I: 1, 1
- 2-hydroxypenta-2,4-dienoate degradation: 1, 1
- L-threonine degradation IV: 1, 1
- triethylamine degradation: 1, 1
- sulfoacetaldehyde degradation IV: 1, 1
- cannabinoid biosynthesis: 1, 5
- 4-oxopentanoate degradation: 1, 5
- ethylmalonyl-CoA pathway: 1, 2
- aldoxime degradation: 1, 2
- phenol degradation II (anaerobic): 1, 1
- L-citrulline degradation: 1, 1
- L-ornithine degradation II (Stickland reaction): 1, 1
- Dummy subsystem: 1, 1
- benzoate degradation II (aerobic and anaerobic): 1, 1
- aminopropanol phosphate biosynthesis II: 1, 3
- L-threonine degradation III (to methylglyoxal): 1, 3
- L-threonine degradation II: 1, 3
- UDP-beta-L-arabinose biosynthesis I (from UDP-alpha-D-xylose): 1, 1
- L-serine biosynthesis I: 1, 1
- methylamine degradation II: 1, 3
- myo-inositol degradation I: 1, 1
- L-histidine degradation III: 1, 1
- geranyl diphosphate biosynthesis: 1, 1
- (3S)-linalool biosynthesis: 1, 1
- linalool biosynthesis I: 1, 1
- ipsdienol biosynthesis: 1, 1
- viridicatumtoxin biosynthesis: 1, 1
- (3R)-linalool biosynthesis: 1, 1
- taurine biosynthesis I: 1, 1
- bacilysin biosynthesis: 1, 0
- chloramphenicol biosynthesis: 1, 2
- 3-dimethylallyl-4-hydroxybenzoate biosynthesis: 1, 1
- L-lysine degradation XI (mammalian): 1, 2
- L-lysine degradation V: 1, 2
- L-lysine degradation II (L-pipecolate pathway): 1, 2
- L-arginine degradation XI: 1, 0
- geranylgeranyl diphosphate biosynthesis: 1, 1
- fusicoccin A biosynthesis: 1, 1
- plaunotol biosynthesis: 1, 1
- paspaline biosynthesis: 1, 1
- brassicicene C biosynthesis: 1, 1
- ophiobolin F biosynthesis: 1, 1
- retinoate biosynthesis I: 1, 1
- ferulate degradation: 1, 5
- itaconate biosynthesis I: 1, 1
- D-arabinose degradation I: 1, 1
- fucose degradation: 1, 1
- lactate biosynthesis (archaea): 1, 1
- D-xylose degradation VI: 1, 1
- glutaryl-CoA degradation: 1, 1
- L-arabinose degradation V: 1, 1
- phenylacetate degradation I (aerobic): 1, 2
- phenylacetate degradation II (anaerobic): 1, 2
- penicillin G and penicillin V biosynthesis: 1, 2
- 5-hydroxymethylfurfural degradation: 1, 2
- furfural degradation: 1, 2
- D-galactonate degradation: 1, 1
- gallate biosynthesis: 1, 1
- quinate degradation I: 1, 1
- propanoate fermentation to 2-methylbutanoate: 1, 1
- creatinine degradation II: 1, 1
- 8-amino-7-oxononanoate biosynthesis III: 1, 3
- fructose degradation: 1, 2
- L-carnitine biosynthesis: 1, 1
- 4-nitrotoluene degradation I: 1, 1
- p-cymene degradation to p-cumate: 1, 1
- (-)-dehydrodiconiferyl alcohol degradation: 1, 1
- ethylene biosynthesis II (microbes): 1, 0
- indolmycin biosynthesis: 1, 0
- phytate degradation II: 1, 2
- D-myo-inositol (1,3,4)-trisphosphate biosynthesis: 1, 2
- jasmonic acid biosynthesis: 1, 1
- polyphosphate metabolism: 1, 0
- limonene degradation III (to perillate): 1, 1
- 2-carboxy-1,4-naphthoquinol biosynthesis: 1, 2
- L-arginine degradation II (AST pathway): 1, 2
- 4-amino-2-methyl-5-diphosphomethylpyrimidine biosynthesis: 1, 1
- 4-amino-2-methyl-5-diphosphomethylpyrimidine biosynthesis II: 1, 1
- UDP-N,N'-diacetylbacillosamine biosynthesis: 1, 1
- CMP-diacetamido-8-epilegionaminic acid biosynthesis: 1, 1
- (8E,10E)-dodeca-8,10-dienol biosynthesis: 1, 1
- 4-aminobenzoate biosynthesis II: 1, 1
- sulfoacetaldehyde degradation I: 1, 2
- sulfolactate degradation II: 1, 2
- (4S)-carveol and (4S)-dihydrocarveol degradation: 1, 1
- dTDP-3-acetamido-3,6-dideoxy-alpha-D-glucose biosynthesis: 1, 1
- dTDP-alpha-D-mycaminose biosynthesis: 1, 1
- aminopropanol phosphate biosynthesis I: 1, 1
- pyridoxal 5'-phosphate biosynthesis II: 1, 2
- mycobactin biosynthesis: 1, 6
- fatty acid biosynthesis (plant mitochondria): 1, 6
- mupirocin biosynthesis: 1, 6
- bryostatin biosynthesis: 1, 6
- pederin biosynthesis: 1, 6
- PWY-8438: 1, 6
- LNT-DEGRADATION: 1, 4
- L-glutamate biosynthesis V: 1, 1
- hydrogen oxidation II (aerobic, NAD): 1, 3
- hydrogen production II: 1, 3
- reductive monocarboxylic acid cycle: 1, 1
- pyruvate fermentation to acetone: 1, 1
- pyruvate fermentation to hexanol (engineered): 1, 1
- isopropanol biosynthesis (engineered): 1, 1
- PWY-8189: 1, 1
- PWY-8275: 1, 1
- PYR-ACCOA-FROX: 1, 1
- galactolipid biosynthesis I: 1, 1
- i antigen and I antigen biosynthesis: 1, 1
- queuosine biosynthesis: 1, 1
- queuosine biosynthesis III (queuosine salvage): 1, 1
- polymyxin resistance: 1, 1
- enterobacterial common antigen biosynthesis: 1, 1
- H. pylori 26695 O-antigen biosynthesis: 1, 1
- Escherichia coli serotype O:86 O antigen biosynthesis: 1, 1
- Escherichia coli serotype O:104 O antigen biosynthesis: 1, 1
- Escherichia coli serotype O:9a O antigen biosynthesis: 1, 1
- Escherichia coli serotype O:77/Salmonella enterica serotype O:6,14 O antigen biosynthesis: 1, 1
- Salmonella enterica serotype O:18 O antigen biosynthesis: 1, 1
- Salmonella enterica serotype O:6,7 O antigen biosynthesis: 1, 1
- Escherichia coli serotype O:15 O antigen biosynthesis: 1, 1
- Escherichia coli serotype O:7 O antigen biosynthesis: 1, 1
- Escherichia coli serotype O:8 O antigen biosynthesis: 1, 1
- Escherichia coli serotype O:55/Salmonella enterica serotype O:50 O antigen biosynthesis: 1, 1
- Escherichia coli serotype O:56 O antigen biosynthesis: 1, 1
- Escherichia coli serotype O:107 O antigen biosynthesis: 1, 1
- Escherichia coli serotype O:117 O antigen biosynthesis: 1, 1
- Escherichia coli serotype O:111/Salmonella enterica serotype O:35 O antigen biosynthesis: 1, 1
- Escherichia coli serotype O:128 O antigen biosynthesis: 1, 1
- Escherichia coli serotype O:157/Salmonella enterica serotype O:30 O antigen biosynthesis: 1, 1
- Escherichia coli serotype O:152 O antigen biosynthesis: 1, 1
- Salmonella enterica serotype O:13 O antigen biosynthesis: 1, 1
- Escherichia coli serotype O:127 O antigen biosynthesis: 1, 1
- Shigella boydii serotype 6 O antigen biosynthesis: 1, 1
- Escherichia coli serotype O:169 O antigen biosynthesis: 1, 1
- Escherichia coli serotype O:183/Shigella boydii serotype O:10 O antigen biosynthesis: 1, 1
- Escherichia coli serotype O:21/Salmonella enterica serotype O:38 O antigen biosynthesis: 1, 1
- Salmonella enterica serotype O:39 O antigen biosynthesis: 1, 1
- Escherichia coli serotype O:71/Salmonella enterica serotype O:28ac O antigen biosynthesis: 1, 1
- Escherichia coli serotype O:51/Salmonella enterica serotype O:57 O antigen biosynthesis: 1, 1
- Escherichia coli serotype O:177 O antigen biosynthesis: 1, 1
- Escherichia coli serotype O:9 O antigen biosynthesis: 1, 1
- Escherichia coli serotype O:2 O antigen biosynthesis: 1, 1
- Escherichia coli serotype O:50 O antigen biosynthesis: 1, 1
- Escherichia coli serotype O:149/Shigella boydii serotype O1 O antigen biosynthesis: 1, 1
- Escherichia coli serotype O:52 O antigen biosynthesis: 1, 1
- Escherichia coli serotype O:49 O antigen biosynthesis: 1, 1
- pyruvate to cytochrome bo oxidase electron transfer: 1, 3
- pyruvate to cytochrome bd oxidase electron transfer: 1, 3
- dehydro-D-arabinono-1,4-lactone biosynthesis: 1, 1
- proline to cytochrome bo oxidase electron transfer: 1, 1
- (5R)-carbapenem carboxylate biosynthesis: 1, 1
- L-homomethionine biosynthesis: 1, 2
- dimethylsulfoniopropanoate biosynthesis III (algae and phytoplankton): 1, 2
- D-galacturonate degradation I: 1, 3
- D-fructuronate degradation: 1, 3
- D-glucosaminate degradation: 1, 3
- PWY-8112: 1, 1
- F420-3-BIOSYN-ARCHAEA: 1, 1
- hydrogen production I: 1, 6
- dimethyl sulfoxide degradation: 1, 1
- D-myo-inositol (1,4,5)-trisphosphate degradation: 1, 1
- coenzyme B/coenzyme M regeneration IV (H2-dependent): 1, 2
- sulfoquinovose degradation I: 1, 1
- sulfoquinovose degradation VI: 1, 1
- coenzyme B/coenzyme M regeneration III (coenzyme F420-dependent): 1, 2
- coenzyme B/coenzyme M regeneration II (ferredoxin-dependent): 1, 2
- tetrahydromethanopterin biosynthesis: 1, 1
- coenzyme B/coenzyme M regeneration V (formate-dependent): 1, 2
- gallate degradation III (anaerobic): 1, 2
- succinate fermentation to butanoate: 1, 2
- NADP-RED-FD-NADH: 1, 2
- pyruvate fermentation to propanoate II (acrylate pathway): 1, 2

Biomass reaction Bacterial Gram-positive biomass reaction: 36.5026 H2O + 0.00516549 TPP + 0.00516549 Riboflavin + 41.3099 ATP + 0.00516549 NAD + 0.00729432 Fe2+ + 0.00729432 fe3 + 0.302882 L-Glutamate + 0.302882 L-Glutamine + 0.00516549 NADP + 0.0434226 UTP + 0.00516549 FAD + 0.131709 L-Methionine + 0.00516549 S-Adenosyl-L-methionine + 0.00516549 CoA + 0.0652348 GTP + 0.172125 L-Aspartate + 0.31049 L-Alanine + 0.475007 Glycine + 0.375631 L-Lysine + 0.00729432 Sulfate + 0.224428 L-Arginine + 0.0401911 CTP + 0.25153 L-Serine + 0.0632392 L-Tryptophan + 0.204458 L-Phenylalanine + 0.128856 L-Tyrosine + 0.0660921 L-Cysteine + 0.00516549 Tetrahydrofolate + 0.00516549 10-Formyltetrahydrofolate + 0.403209 L-Leucine + 0.0142772 dATP + 0.00516549 Putrescine + 0.0950965 L-Histidine + 0.357087 L-Valine + 0.00516549 5-Methyltetrahydrofolate + 0.186865 L-Proline + 0.21682 L-Threonine + 0.02779 dGTP + 0.00516549 Spermidine + 0.0142772 TTP + 0.313819 L-Isoleucine + 0.02779 dCTP + 0.00189231 Bactoprenyl diphosphate + 0.00516549 Pyridoxal phosphate + 0.00516549 Heme + 0.00729432 Mn2+ + 0.00729432 Zn2+ + 0.00729432 Co2+ + 0.00516549 ACP + 0.00729432 Ca2+ + 0.00729432 Cu2+ + 0.00729432 K+ + 0.00516549 GSH + 0.172125 L-Asparagine + 0.00729432 Cl- + 0.00729432 Mg + 0.00189231 glycerol teichoic acid (n=45), linked, unsubstituted + 0.00189231 glycerol teichoic acid (n=45), linked, glucose substituted + 0.00189231 glycerol teichoic acid (n=45), linked, D-ala substituted + 0.00516549 Calomide + 0.00516549 Siroheme + 0.00868944 Phosphatidylglycerol dioctadecanoyl + 0.00868944 Stearoylcardiolipin (B. subtilis) + 0.00868944 Diisoheptadecanoylphosphatidylglycerol + 0.00868944 Isoheptadecanoylcardiolipin (B. subtilis) + 0.00868944 Dianteisoheptadecanoylphosphatidylglycerol + 0.00868944 Anteisoheptadecanoylcardiolipin (B. subtilis) + 0.00868944 phosphatidylethanolamine dioctadecanoyl + 0.00868944 Dianteisoheptadecanoylphosphatidylethanolamine + 0.00868944 Diisoheptadecanoylphosphatidylethanolamine + 0.00189231 tcam + 0.00189231 Peptidoglycan polymer (n subunits) + 0.00189231 Stearoyllipoteichoic acid (n=24), linked, unsubstituted + 0.00189231 Isoheptadecanoyllipoteichoic acid (n=24), linked, unsubstituted + 0.00189231 Anteisoheptadecanoyllipoteichoic acid (n=24), linked, unsubstituted + 0.00189231 Stearoyllipoteichoic acid (n=24), linked, glucose substituted + 0.00189231 Isoheptadecanoyllipoteichoic acid (n=24), linked, glucose substituted + 0.00189231 Anteisoheptadecanoyllipoteichoic acid (n=24), linked, glucose substituted + 0.00189231 Stearoyllipoteichoic acid (n=24), linked, N-acetyl-D-glucosamine + 0.00189231 Isoheptadecanoyllipoteichoic acid (n=24), linked, N-acetyl-D-glucosamine + 0.00189231 Anteisoheptadecanoyllipoteichoic acid (n=24), linked, N-acetyl-D-glucosamine + 0.00189231 Stearoyllipoteichoic acid (n=24), linked, D-alanine substituted + 0.00189231 Isoheptadecanoyllipoteichoic acid (n=24), linked, D-alanine substituted + 0.00189231 Anteisoheptadecanoyllipoteichoic acid (n=24), linked, D-alanine substituted => 0.285898 PPi + 41.2497 Phosphate + 41.257 H+ + 41.257 ADP + 0.00516549 Dimethylbenzimidazole + 0.00756924 Peptidoglycan polymer (n-1 subunits) + 0.00516549 apo-ACP + 0.00516549 Cobinamide + Biomass